Mada106 (Talon-Jost/SynCom): methoxylated aromatic compound degradation II
Organism: an organism or community that the file does not name
3 reactions and 2 genes.

1. Acetate:CoA ligase (ADP-forming), EC 6.2.1.13
   ATP + CoA + Acetate <-> Phosphate + ADP + Acetyl-CoA  (cytosol)
   Genes: gnl_DSMZ_unitig_0_quiver_consensus_1377706_1379754

2. Propanoate:CoA ligase (ADP-forming), EC 6.2.1.13
   ATP + CoA + Propionate <-> Phosphate + ADP + Propionyl-CoA  (cytosol)
   Genes: gnl_DSMZ_unitig_0_quiver_consensus_1377706_1379754

3. 5,10-Methylenetetrahydromethanopterin:coenzyme-F420 oxidoreductase, EC 1.5.98.1
   H+ + Coenzyme F420 + 5,10-Methylenetetrahydromethanopterin <-> Reduced coenzyme F420 + 5,10-Methenyltetrahydromethanopterin  (cytosol)
   Genes: gnl_DSMZ_unitig_0_quiver_consensus_100919_99825